Cardiolipin Biosynthesis CL(18:4(6Z,9Z,12Z,15Z)/22:5(4Z,7Z,10Z,13Z,16Z)/18:2(9Z,12Z)/18:0) (SMP0661086)

Organism: Rattus norvegicus
Category: Metabolite Pathway / Metabolic

Summary
Cardiolipin (CL) is an important component of the inner mitochondrial membrane where it constitutes about 20% of the total lipid composition. It is essential for the optimal function of numerous enzymes that are involved in mitochondrial energy metabolism (Wikipedia). Cardiolipin biosynthesis occurs mainly in the mitochondria, but there also exists an alternative synthesis route for CDP-diacylglycerol that takes place in the endoplasmic reticulum. This second route may supplement this pathway. All membrane-localized enzymes are coloured dark green in the image. First, dihydroxyacetone phosphate (or glycerone phosphate) from glycolysis is used by the cytosolic enzyme glycerol-3-phosphate dehydrogenase [NAD(+)] to synthesize sn-glycerol 3-phosphate. Second, the mitochondrial outer membrane enzyme glycerol-3-phosphate acyltransferase esterifies an acyl-group to the sn-1 position of sn-glycerol 3-phosphate to form 1-acyl-sn-glycerol 3-phosphate (lysophosphatidic acid or LPA). Third, the enzyme 1-acyl-sn-glycerol-3-phosphate acyltransferase converts LPA into phosphatidic acid (PA or 1,2-diacyl-sn-glycerol 3-phosphate) by esterifying an acyl-group to the sn-2 position of the glycerol backbone. PA is then transferred to the inner mitochondrial membrane to continue cardiolipin synthesis. Fourth, magnesium-dependent phosphatidate cytidylyltransferase catalyzes the conversion of PA into CDP-diacylglycerol. Fifth, CDP-diacylglycerol--glycerol-3-phosphate 3-phosphatidyltransferase synthesizes phosphatidylglycerophosphate (PGP). Sixth, phosphatidylglycerophosphatase and protein-tyrosine phosphatase dephosphorylates PGP to form phosphatidylglycerol (PG). Last, cardiolipin synthase catalyzes the synthesis of cardiolipin by transferring a phosphatidyl group from a second CDP-diacylglycerol to PG. It requires a divalent metal cation cofactor.

References
PMID 15057822, PMID 22673903, PMID 15489334, PMID 15632090